Glyoxylate and dicarboxylate metabolism in Escherichia coli KTE182
Subsystem of AGORA2 Escherichia coli KTE182, a genome-scale metabolic model of Escherichia coli KTE182, version 2.01. It holds 21 reactions and 42 genes.

1. 2-Hydroxy-3-oxoadipate glyoxylate-lyase (carboxylating) (2H3OGL)
   2-Hydroxy-3-oxoadipate + CO2 <-> 2-Oxoglutarate + glyoxylate + H+  (cytosol)
   Genes: A13A_RS08220

2. glyoxalate carboligase (GLXCL), EC 4.1.1.47
   2 glyoxylate + H+ -> 2-Hydroxy-3-oxopropanoate + CO2  (cytosol)
   Genes: A13A_RS17500 or WP_001524200.1
   MetaNetX MNXR2736

3. hydroxypyruvate isomerase (HPYRI), EC 5.3.1.22
   3-hydroxypyruvate <-> 2-Hydroxy-3-oxopropanoate  (cytosol)
   Genes: A13A_RS05885 or WP_001538405.1 or A13A_RS17495
   MetaNetX MNXR3014

4. tartronate semialdehyde reductase irreversible (TRSAR)
   2-Hydroxy-3-oxopropanoate + H+ + NADH -> D-glycerate + NAD+  (cytosol)
   Genes: (WP_001363040.1 or WP_001538406.1 or A13A_RS17490 or A13A_RS03200) or (A13A_RS03200 or A13A_RS17490 or WP_001363040.1 or WP_001538406.1)

5. Glycerate Kinase (GLYCK2), EC 2.7.1.165, 2.7.1.31
   ATP + D-glycerate -> D-Glycerate 2-phosphate + ADP + H+  (cytosol)
   Genes: A13A_RS07315 or WP_001296097.1 or A13A_RS12195
   KEGG R08572; MetaNetX MNXR100329

6. tartronate semialdehyde reductase, NADP (TRSARry), EC 1.1.1.60
   2-Hydroxy-3-oxopropanoate + H+ + NADPH <-> D-glycerate + NADP+  (cytosol)
   Genes: (WP_001363040.1 or WP_001538406.1 or A13A_RS17490 or A13A_RS03200) or (WP_001538406.1 or WP_001363040.1 or A13A_RS03200 or A13A_RS17490)
   MetaNetX MNXR6034

7. Glyoxylate Oxidase (GLXO1)
   glyoxylate + H2O + NAD+ -> 2 H+ + NADH + oxalate(2-)  (cytosol)
   Genes: WP_000153502.1 or WP_000115979.1 or WP_001540054.1 or WP_001075694.1 or WP_000997839.1
   MetaNetX MNXR100304

8. Glyoxylate synthase, reversible (GLXS), EC 2.3.3.9
   CoA + H+ + L-malate <-> Acetyl-CoA + glyoxylate + H2O  (cytosol)
   Genes: 1181728.3.3408_45.peg or 1181728.3.4616_44.peg
   MetaNetX MNXR3388

9. Formate Dehydrogenase (FDH), EC 1.2.1.2
   Formate + NAD+ -> CO2 + NADH  (cytosol)
   Genes: A13A_RS12755 or (A13A_RS12765 or A13A_RS12770) or A13A_RS12760 or A13A_RS12670 or (A13A_RS24950 or A13A_RS24955) or A13A_RS24965 or A13A_RS24960 or A13A_RS24945
   Rhea 15988; KEGG R00519; MetaNetX MNXR99475

10. Formamide hydro-lyase (FORAHL)
   Formamide <-> hydrogen cyanide + H2O  (cytosol)
   Genes: A13A_RS22300

11. Glycolaldehyde dehydrogenase (GCALDDr), EC 1.2.1.21
   glycolaldehyde + H2O + NAD+ <-> glycolate + 2 H+ + NADH  (cytosol)
   Genes: A13A_RS13050
   MetaNetX MNXR2565

12. Glycolate oxidase (GLYCTO1), EC 1.1.3.15
   glycolate + O2 -> glyoxylate + Hydrogen peroxide  (cytosol)
   Genes: A13A_RS04005 and unknown gene
   Rhea 25314; KEGG R00475; MetaNetX MNXR100338

13. Glycolate oxidase (GLYCTO2), EC 1.1.3.15
   glycolate + Ubiquinone-8 -> glyoxylate + Ubiquinol-8  (cytosol)
   Genes: A13A_RS04005 and A13A_RS04015 and A13A_RS04010
   MetaNetX MNXR55600

14. Glycolate oxidase (GLYCTO3), EC 1.1.3.15
   glycolate + Menaquinone 8 -> glyoxylate + Menaquinol 8  (cytosol)
   Genes: A13A_RS04005 and A13A_RS04015 and A13A_RS04010
   MetaNetX MNXR69173

15. Glycolate oxidase (GLYCTO4), EC 1.1.3.15
   2-Demethylmenaquinone 8 + glycolate -> 2-Demethylmenaquinol 8 + glyoxylate  (cytosol)
   Genes: A13A_RS04005 and A13A_RS04015 and A13A_RS04010
   MetaNetX MNXR69174

16. lacaldehyde reductase (S-propane-1,2-diol forming) (LCARS), EC 1.1.1.77
   H+ + (S)-lactaldehyde + NADH <-> (S)-propane-1,2-diol + NAD+  (cytosol)
   Genes: (A13A_RS05575 or WP_001539479.1) or (WP_001539479.1 or A13A_RS05575)
   Rhea 15936; KEGG R02258; MetaNetX MNXR95714

17. Phosphoglycolate Phosphatase (PGLYCP), EC 3.1.3.18
   2-phosphonatoglycolate(3-) + H2O -> glycolate + phosphate  (cytosol)
   Genes: WP_001031712.1 or A13A_RS01965
   MetaNetX MNXR4193

18. (R,R)-tartrate carboxy-lyase (D-glycerate-forming), irreversible (TARCGLYLi)
   H+ + L-tartrate -> CO2 + D-glycerate  (cytosol)
   Genes: A13A_RS0127220 and A13A_RS0127220

19. L(+)-tartrate dehydratase (TARTD), EC 4.2.1.32
   L-tartrate -> H2O + Oxaloacetate  (cytosol)
   Genes: A13A_RS03485 or A13A_RS03490
   MetaNetX MNXR8544

20. tartrate dehydrogenase (TARTRDH), EC 1.1.1.93
   NAD+ + L-tartrate <-> H+ + NADH + Oxaloglycolate  (cytosol)
   Genes: (A13A_RS0127220 and A13A_RS0127220) or A13A_RS0127220
   MetaNetX MNXR93883

21. meso-Tartaric acid:NAD+ oxidoreductase (TARTRDH2), EC 1.1.1.93
   NAD+ + meso-Tartrate <-> H+ + NADH + Oxaloglycolate  (cytosol)
   Genes: (A13A_RS0127220 and A13A_RS0127220) or A13A_RS0127220
   MetaNetX MNXR7120